Transport, Inner Membrane in an organism or community that the file does not name (part 1 of 2)
Subsystem of 1334_or_mb1_mdr_rdr_dp_mb2_lib_bz_fix (JorgeAEP/JorgeEspejel_MasterThesis), a genome-scale metabolic model of an organism or community that the file does not name. It holds 222 reactions and 154 genes.
The model file names no subsystems; reactions are grouped by the subsystem or pathway that their identifiers have in BiGG, VMH, KEGG or MetaCyc, so a group may be only a fragment of its pathway.

1. 1,2 diacylglycerol transport via flipping (periplasm to cytoplasm, n-C12:0) (12DGR120tipp)
   1,2-Diacyl-sn-glycerol (didodecanoyl, n-C12:0) [periplasm] → 1,2-Diacyl-sn-glycerol (didodecanoyl, n-C12:0) [cytosol]

2. 1,2 diacylglycerol transport via flipping (periplasm to cytoplasm, n-C14:0) (12DGR140tipp)
   1,2-Diacyl-sn-glycerol (ditetradecanoyl, n-C14:0) [periplasm] → 1,2-Diacyl-sn-glycerol (ditetradecanoyl, n-C14:0) [cytosol]

3. 1,2 diacylglycerol transport via flipping (periplasm to cytoplasm, n-C14:1) (12DGR141tipp)
   1,2-Diacyl-sn-glycerol (ditetradec-7-enoyl, n-C14:1) [periplasm] → 1,2-Diacyl-sn-glycerol (ditetradec-7-enoyl, n-C14:1) [cytosol]

4. 1,2 diacylglycerol transport via flipping (periplasm to cytoplasm, n-C16:0) (12DGR160tipp)
   1,2-Diacyl-sn-glycerol (dihexadecanoyl, n-C16:0) [periplasm] → 1,2-Diacyl-sn-glycerol (dihexadecanoyl, n-C16:0) [cytosol]

5. 1,2 diacylglycerol transport via flipping (periplasm to cytoplasm, n-C16:1) (12DGR161tipp)
   1,2-Diacyl-sn-glycerol (dihexadec-9-enoyl, n-C16:1) [periplasm] → 1,2-Diacyl-sn-glycerol (dihexadec-9-enoyl, n-C16:1) [cytosol]

6. 1,2 diacylglycerol transport via flipping (periplasm to cytoplasm, n-C18:0) (12DGR180tipp)
   1,2-Diacyl-sn-glycerol (dioctadecanoyl, n-C18:0) [periplasm] → 1,2-Diacyl-sn-glycerol (dioctadecanoyl, n-C18:0) [cytosol]

7. 1,2 diacylglycerol transport via flipping (periplasm to cytoplasm, n-C18:1) (12DGR181tipp)
   1,2-Diacyl-sn-glycerol (dioctadec-11-enoyl, n-C18:1) [periplasm] → 1,2-Diacyl-sn-glycerol (dioctadec-11-enoyl, n-C18:1) [cytosol]

8. 2 5 diketo D gluconate transport via proton symport  reversible  periplasm (25DKGLCNt2rpp)
   2,5-diketo-D-gluconate [periplasm] + H+ [periplasm] → 2,5-diketo-D-gluconate [cytosol] + H+ [cytosol]

9. 2-Acyl-sn-glycero-3-phosphatidate (n-C16:1) transporter via facilitated diffusion (periplasm) (2AGPA161tipp)
   2-hexadec-9-enoyl-sn-glycerol 3-phosphate [periplasm] → 2-hexadec-9-enoyl-sn-glycerol 3-phosphate [cytosol]

10. 2-Acyl-sn-glycero-3-phosphoethanolamine (n-C12:0) transporter via facilitated diffusion (periplasm) (2AGPE120tipp)
   2-Acyl-sn-glycero-3-phosphoethanolamine (n-C12:0) [periplasm] → 2-Acyl-sn-glycero-3-phosphoethanolamine (n-C12:0) [cytosol]

11. 2-Acyl-sn-glycero-3-phosphoethanolamine (n-C14:0) transporter via facilitated diffusion (periplasm) (2AGPE140tipp)
   2-Acyl-sn-glycero-3-phosphoethanolamine (n-C14:0) [periplasm] → 2-Acyl-sn-glycero-3-phosphoethanolamine (n-C14:0) [cytosol]

12. 2-Acyl-sn-glycero-3-phosphoethanolamine (n-C14:1) transporter via facilitated diffusion (periplasm) (2AGPE141tipp)
   2-Acyl-sn-glycero-3-phosphoethanolamine (n-C14:1) [periplasm] → 2-Acyl-sn-glycero-3-phosphoethanolamine (n-C14:1) [cytosol]

13. 2-Acyl-sn-glycero-3-phosphoethanolamine (n-C16:0) transporter via facilitated diffusion (periplasm) (2AGPE160tipp)
   2-Acyl-sn-glycero-3-phosphoethanolamine (n-C16:0) [periplasm] → 2-Acyl-sn-glycero-3-phosphoethanolamine (n-C16:0) [cytosol]

14. 2-Acyl-sn-glycero-3-phosphoethanolamine (n-C16:1) transporter via facilitated diffusion (periplasm) (2AGPE161tipp)
   2-Acyl-sn-glycero-3-phosphoethanolamine (n-C16:1) [periplasm] → 2-Acyl-sn-glycero-3-phosphoethanolamine (n-C16:1) [cytosol]

15. 2-Acyl-sn-glycero-3-phosphoethanolamine (n-C18:0) transporter via facilitated diffusion (periplasm) (2AGPE180tipp)
   2-Acyl-sn-glycero-3-phosphoethanolamine (n-C18:0) [periplasm] → 2-Acyl-sn-glycero-3-phosphoethanolamine (n-C18:0) [cytosol]

16. 2-Acyl-sn-glycero-3-phosphoethanolamine (n-C18:1) transporter via facilitated diffusion (periplasm) (2AGPE181tipp)
   2-Acyl-sn-glycero-3-phosphoethanolamine (n-C18:1) [periplasm] → 2-Acyl-sn-glycero-3-phosphoethanolamine (n-C18:1) [cytosol]

17. H+/Isovalerate symport (periplasm) (3MBt2pp)
   3-Methylbutanoic acid [periplasm] + H+ [periplasm] → 3-Methylbutanoic acid [cytosol] + H+ [cytosol]
   Genes: BIPGIN_00146

18. 5-Dehydro-D-gluconate transport via proton symport, reversible (periplasm) (5DGLCNt2rpp)
   5-Dehydro-D-gluconate [periplasm] + H+ [periplasm] → 5-Dehydro-D-gluconate [cytosol] + H+ [cytosol]
   Genes: BIPGIN_01222

19. Acetoacetate transport via proton symport  (periplasm) (ACACt2pp)
   Acetoacetate [periplasm] + H+ [periplasm] → Acetoacetate [cytosol] + H+ [cytosol]
   Genes: BIPGIN_00173

20. Acetaldehyde reversible transport (periplasm) (ACALDtpp)
   Acetaldehyde [periplasm] ⇌ Acetaldehyde [cytosol]
   Genes: none (spontaneous)

21. N-Acetyl-D-glucosamine transport via PEP:Pyr PTS  (periplasm) (ACGAptspp)
   N-Acetyl-D-glucosamine [periplasm] + Phosphoenolpyruvate [cytosol] → N-Acetyl-D-glucosamine 6-phosphate [cytosol] + Pyruvate [cytosol]
   Genes: BIPGIN_02263 or BIPGIN_02264 or (BIPGIN_01199 and BIPGIN_02265) or (BIPGIN_01199 and BIPGIN_02263 and BIPGIN_02265)

22. O-Acetyl-L-serine export via facilitated transport (ACSERtpp)
   O-Acetyl-L-serine [cytosol] → O-Acetyl-L-serine [periplasm]
   Genes: BIPGIN_00859

23. Acetate reversible transport via proton symport (periplasm) (ACt2rpp)
   Acetate [periplasm] + H+ [periplasm] → Acetate [cytosol] + H+ [cytosol]
   Genes: BIPGIN_00146

24. Na+/Acetate symport (periplasm) (ACt4pp)
   Acetate [periplasm] + Sodium [periplasm] → Acetate [cytosol] + Sodium [cytosol]
   Genes: BIPGIN_00141 or BIPGIN_00146

25. Acetate transport in via proton symport (ACt5pp)
   Acetate [periplasm] + 2 H+ [periplasm] → Acetate [cytosol] + 2 H+ [cytosol]
   Genes: BIPGIN_03884

26. Adenine transport via proton symport (reversible) (periplasm) (ADEt2rpp)
   Adenine [periplasm] + H+ [periplasm] → Adenine [cytosol] + H+ [cytosol]
   Genes: BIPGIN_02371

27. AEP transport via ABC system periplasm (AEPabcpp)
   2-Aminoethylphosphonate [periplasm] + ATP [cytosol] + H2O [cytosol] → 2-Aminoethylphosphonate [cytosol] + ADP [cytosol] + H+ [cytosol] + Phosphate [cytosol]
   Genes: BIPGIN_01681

28. 2-oxoglutarate reversible transport via symport (periplasm) (AKGt2rpp)
   2-Oxoglutarate [periplasm] + H+ [periplasm] → 2-Oxoglutarate [cytosol] + H+ [cytosol]
   Genes: BIPGIN_00431 or BIPGIN_00923

29. D-alanyl-D-alanine (DalaDala) transport via ABC system (periplasm) (ALAALAabcpp)
   D-Alanyl-D-alanine [periplasm] + ATP [cytosol] + H2O [cytosol] → ADP [cytosol] + D-Alanyl-D-alanine [cytosol] + H+ [cytosol] + Phosphate [cytosol]
   Genes: (BIPGIN_01502 and BIPGIN_01503) or (BIPGIN_00482 and BIPGIN_00485 and BIPGIN_03109) or (BIPGIN_00485 and BIPGIN_01254 and BIPGIN_01503 and BIPGIN_03110) or (BIPGIN_00482 and BIPGIN_00485 and BIPGIN_01255 and BIPGIN_01256 and BIPGIN_03109) or (BIPGIN_00485 and BIPGIN_01254 and BIPGIN_01503 and BIPGIN_03110 and BIPGIN_03294) or (BIPGIN_01502 and BIPGIN_01503 and BIPGIN_01506 and BIPGIN_03007 and BIPGIN_03111) or (BIPGIN_01502 and BIPGIN_01503 and BIPGIN_03007 and BIPGIN_03111 and BIPGIN_03294)

30. L-alanine transport via ABC system (periplasm) (ALAabcpp)
   L-Alanine [periplasm] + ATP [cytosol] + H2O [cytosol] → ADP [cytosol] + L-Alanine [cytosol] + H+ [cytosol] + Phosphate [cytosol]
   Genes: BIPGIN_02319 or (BIPGIN_00354 and BIPGIN_00355 and BIPGIN_00356 and BIPGIN_00357 and BIPGIN_00358)

31. L-alanine transport in via proton symport (periplasm) (ALAt2pp)
   L-Alanine [periplasm] + H+ [periplasm] → L-Alanine [cytosol] + H+ [cytosol]
   Genes: BIPGIN_01459

32. Allantoin transport in via proton symport (periplasm) (ALLTNt2rpp)
   Allantoin [periplasm] + H+ [periplasm] → Allantoin [cytosol] + H+ [cytosol]
   Genes: BIPGIN_02363 or BIPGIN_02380

33. L-asparagine reversible transport via proton symport (periplasm) (ASNt2rpp)
   L-Asparagine [periplasm] + H+ [periplasm] → L-Asparagine [cytosol] + H+ [cytosol]
   Genes: BIPGIN_01748

34. Arsenite efflux via ATP hydrolysis (periplasm) (ASO3t8pp), EC 3.6.3.16
   Arsenite [cytosol] + ATP [cytosol] + H2O [cytosol] → ADP [cytosol] + Arsenite [periplasm] + H+ [cytosol] + Phosphate [cytosol]
   Genes: BIPGIN_02753

35. Arsenate reversible transport via symport (periplasm) (ASO4rt2rpp)
   Arsenate [periplasm] + H+ [periplasm] → Arsenate [cytosol] + H+ [cytosol]
   Genes: BIPGIN_01310

36. L-aspartate transport via ABC system (periplasm) (ASPabcpp), EC 3.6.3.21
   L-Aspartate [periplasm] + ATP [cytosol] + H2O [cytosol] → ADP [cytosol] + L-Aspartate [cytosol] + H+ [cytosol] + Phosphate [cytosol]
   Genes: BIPGIN_02684 or BIPGIN_03026 or (BIPGIN_02684 and BIPGIN_03026)

37. L-aspartate uptake via facillitated diffusion (ASPtpp)
   L-Aspartate [periplasm] ⇌ L-Aspartate [cytosol]

38. Aspartate transport via proton symport (2 H) (periplasm) (ASPt2_2pp)
   L-Aspartate [periplasm] + 2 H+ [periplasm] → L-Aspartate [cytosol] + 2 H+ [cytosol]
   Genes: BIPGIN_02384 or BIPGIN_03884

39. L-aspartate transport in via proton symport (periplasm) (ASPt2pp)
   L-Aspartate [periplasm] + H+ [periplasm] → L-Aspartate [cytosol] + H+ [cytosol]
   Genes: BIPGIN_00230

40. Beta-alanine transport in via proton symport (periplasm) (BALAt2pp)
   Beta-Alanine [periplasm] + H+ [periplasm] → Beta-Alanine [cytosol] + H+ [cytosol]
   Genes: BIPGIN_01459 or BIPGIN_01588

41. Butyrate transport via proton symport, reversible (periplasm) (BUTt2rpp)
   Butyrate (n-C4:0) [periplasm] + H+ [periplasm] → Butyrate (n-C4:0) [cytosol] + H+ [cytosol]
   Genes: BIPGIN_00146

42. Butyrate transport via sodium symport (periplasm) (BUTt4pp)
   Butyrate (n-C4:0) [periplasm] + Sodium [periplasm] → Butyrate (n-C4:0) [cytosol] + Sodium [cytosol]
   Genes: BIPGIN_00146

43. Calcium transport via ABC system (periplasm) (CA2abcpp), EC 3.6.3.8
   ATP [cytosol] + Calcium [periplasm] + H2O [cytosol] → ADP [cytosol] + Calcium [cytosol] + H+ [cytosol] + Phosphate [cytosol]
   Genes: BIPGIN_00827

44. Cadmium (Cd+2) transport out via proton antiport (periplasm) (CD2t4pp)
   Cadmium [cytosol] + H+ [periplasm] + Potassium [periplasm] → Cadmium [periplasm] + H+ [cytosol] + Potassium [cytosol]
   Genes: BIPGIN_01115

45. Cellobiose transport via PEPPyr PTS (CELBpts)
   Phosphoenolpyruvate [cytosol] + Cellobiose [extracellular space] → Pyruvate [cytosol] + 6-Phospho-beta-D-glucosyl-(1,4)-D-glucose [cytosol]
   Genes: BIPGIN_01199

46. L-Cysteinylglycine (Cys-Gly) transport via ABC system (periplasm) (CGLYabcpp)
   ATP [cytosol] + Cys Gly [periplasm] + H2O [cytosol] → ADP [cytosol] + Cys Gly [cytosol] + H+ [cytosol] + Phosphate [cytosol]
   Genes: (BIPGIN_01502 and BIPGIN_01503) or (BIPGIN_00485 and BIPGIN_01254 and BIPGIN_01503 and BIPGIN_03110) or (BIPGIN_00485 and BIPGIN_01254 and BIPGIN_01503 and BIPGIN_03110 and BIPGIN_03294) or (BIPGIN_01502 and BIPGIN_01503 and BIPGIN_01506 and BIPGIN_03007 and BIPGIN_03111) or (BIPGIN_01502 and BIPGIN_01503 and BIPGIN_03007 and BIPGIN_03111 and BIPGIN_03294)

47. Chitobiose transport via PEP:Pyr PTS (periplasm) (CHTBSptspp)
   N,N'-diacetylchitobiose [periplasm] + Phosphoenolpyruvate [cytosol] → Diacetylchitobiose-6-phosphate [cytosol] + Pyruvate [cytosol]
   Genes: BIPGIN_01199

48. CO2 transporter via diffusion (periplasm) (CO2tpp)
   CO2 [periplasm] ⇌ CO2 [cytosol]
   Genes: none (spontaneous)

49. Cobalt transport out via proton antiporter (periplasm) (COBALTt4pp)
   Co2+ [cytosol] + H+ [periplasm] + Potassium [periplasm] → Co2+ [periplasm] + H+ [cytosol] + Potassium [cytosol]
   Genes: BIPGIN_01115

50. Creatine transport via proton symport  reversible  periplasm (CREATtpp)
   Creatine cytosol [periplasm] + H+ [periplasm] → Creatine cytosol [cytosol] + H+ [cytosol]
   Genes: BIPGIN_02059

51. L-carnitine outward transport (H+ antiport) (CRNt2rpp)
   L-Carnitine [periplasm] + H+ [periplasm] → L-Carnitine [cytosol] + H+ [cytosol]
   Genes: BIPGIN_01206

52. Crotonobetaine transport via ABC system (periplasm) (CTBTabcpp)
   ATP [cytosol] + Crotonobetaine [periplasm] + H2O [cytosol] → ADP [cytosol] + Crotonobetaine [cytosol] + H+ [cytosol] + Phosphate [cytosol]

53. Cronobetaine outward transport (H+ antiport) (CTBTt2rpp)
   Crotonobetaine [periplasm] + H+ [periplasm] ⇌ Crotonobetaine [cytosol] + H+ [cytosol]
   Genes: BIPGIN_01206

54. Cyanate transport via proton symport  periplasm (CYANt2pp)
   Hydrogen cyanide [periplasm] + H+ [periplasm] → Hydrogen cyanide [cytosol] + H+ [cytosol]
   Genes: BIPGIN_01984

55. Co transport via diffusion (periplasm to cytosol) (Cotpp)
   Carbon monoxide [periplasm] ⇌ Carbon monoxide [cytosol]
   Genes: none (spontaneous)

56. D-alanine transport in via proton symport (periplasm) (DALAt2pp)
   D-Alanine [periplasm] + H+ [periplasm] → D-Alanine [cytosol] + H+ [cytosol]
   Genes: BIPGIN_01459

57. M-diaminopimelic acid ABC transport (periplasm) (DAPabcpp)
   Meso-2,6-Diaminoheptanedioate [periplasm] + ATP [cytosol] + H2O [cytosol] → Meso-2,6-Diaminoheptanedioate [cytosol] + ADP [cytosol] + H+ [cytosol] + Phosphate [cytosol]
   Genes: BIPGIN_00605

58. D-serine transport in via proton symport (periplasm) (DSERt2pp)
   H+ [periplasm] + D-Serine [periplasm] → H+ [cytosol] + D-Serine [cytosol]
   Genes: BIPGIN_01459

59. D-lactate transport via proton symport (periplasm) (D_LACt2pp)
   H+ [periplasm] + D-Lactate [periplasm] → H+ [cytosol] + D-Lactate [cytosol]
   Genes: BIPGIN_01579

60. Ethanolamine transport in via proton symport (ETHAt2pp)
   Ethanolamine [periplasm] + H+ [periplasm] → Ethanolamine [cytosol] + H+ [cytosol]
   Genes: BIPGIN_01762

61. Ethanol reversible transport via diffusion (periplasm) (ETOHtrpp)
   Ethanol [periplasm] ⇌ Ethanol [cytosol]
   Genes: none (spontaneous)

62. Fatty-acid--CoA ligase (butanoate transport via vectoral Co-A coupling) (FACOAL40t2pp)
   ATP [cytosol] + Butyrate (n-C4:0) [periplasm] + CoA [cytosol] + H+ [periplasm] → AMP [cytosol] + Butanoyl-CoA [cytosol] + H+ [cytosol] + Diphosphate [cytosol]
   Genes: BIPGIN_03763

63. Fatty-acid--CoA ligase (isovalerate transport via vectoral Co-A coupling) (FACOAL50It2pp)
   3-Methylbutanoic acid [periplasm] + ATP [cytosol] + CoA [cytosol] + H+ [periplasm] → AMP [cytosol] + H+ [cytosol] + Isovaleryl-CoA [cytosol] + Diphosphate [cytosol]
   Genes: BIPGIN_03763

64. Formaldehyde transport via diffusion (periplasm) (FALDtpp)
   Formaldehyde [periplasm] ⇌ Formaldehyde [cytosol]
   Genes: none (spontaneous)

65. Iron (II) transport via ABC system (GTP) (periplasm) (FE2Gabcpp)
   Fe2+ [periplasm] + GTP [cytosol] + H2O [cytosol] → Fe2+ [cytosol] + GDP [cytosol] + H+ [cytosol] + Phosphate [cytosol]
   Genes: BIPGIN_03642

66. Iron (III) transport via ABC system (GTP) (periplasm) (FE3Gabcpp)
   Iron (Fe3+) [periplasm] + GTP [cytosol] + H2O [cytosol] → Iron (Fe3+) [cytosol] + GDP [cytosol] + H+ [cytosol] + Phosphate [cytosol]
   Genes: BIPGIN_03642

67. Enterochelin transport2 via ABC system periplasm (FEENTER2tpp)
   ATP [cytosol] + Enterochelin [cytosol] + H2O [cytosol] → ADP [cytosol] + Enterochelin [periplasm] + H+ [cytosol] + Phosphate [cytosol]
   Genes: BIPGIN_02395

68. Enterochelin transport (secretion) (FEENTERtpp)
   Enterochelin [cytosol] + H+ [periplasm] → Enterochelin [periplasm] + H+ [cytosol]
   Genes: BIPGIN_02738

69. Fructose transport via PEP:Pyr PTS (f6p generating) (periplasm) (FRUpts2pp)
   D-Fructose [periplasm] + Phosphoenolpyruvate [cytosol] → D-Fructose 6-phosphate [cytosol] + Pyruvate [cytosol]
   Genes: BIPGIN_01199

70. D-fructose transport via PEP:Pyr PTS (periplasm) (FRUptspp)
   D-Fructose [periplasm] + Phosphoenolpyruvate [cytosol] → D-Fructose 1-phosphate [cytosol] + Pyruvate [cytosol]
   Genes: BIPGIN_01199 or BIPGIN_01718

71. Fumarate transport via proton symport (2 H) (periplasm) (FUMt2_2pp)
   Fumarate [periplasm] + 2 H+ [periplasm] → Fumarate [cytosol] + 2 H+ [cytosol]
   Genes: BIPGIN_02384 or BIPGIN_03884

72. Sn-glycerol-3-phosphocholine transport via ABC system (periplasm) (G3PCabcpp)
   ATP [cytosol] + Sn-Glycero-3-phosphocholine [periplasm] + H2O [cytosol] → ADP [cytosol] + Sn-Glycero-3-phosphocholine [cytosol] + H+ [cytosol] + Phosphate [cytosol]
   Genes: (BIPGIN_01419 and BIPGIN_02179) or (BIPGIN_01276 and BIPGIN_01848 and BIPGIN_02179) or (BIPGIN_01419 and BIPGIN_01938 and BIPGIN_02179)

73. Sn-glycerol-3-phosphoethanolamine transport via ABC system (periplasm) (G3PEabcpp)
   ATP [cytosol] + Sn-Glycero-3-phosphoethanolamine [periplasm] + H2O [cytosol] → ADP [cytosol] + Sn-Glycero-3-phosphoethanolamine [cytosol] + H+ [cytosol] + Phosphate [cytosol]
   Genes: (BIPGIN_01419 and BIPGIN_02179) or (BIPGIN_01276 and BIPGIN_01848 and BIPGIN_02179) or (BIPGIN_01419 and BIPGIN_01938 and BIPGIN_02179)

74. Sn-glycerol-3-phosphoglycerol transport via ABC system (periplasm) (G3PGabcpp)
   ATP [cytosol] + Glycerophosphoglycerol [periplasm] + H2O [cytosol] → ADP [cytosol] + Glycerophosphoglycerol [cytosol] + H+ [cytosol] + Phosphate [cytosol]
   Genes: (BIPGIN_01419 and BIPGIN_02179) or (BIPGIN_01276 and BIPGIN_01848 and BIPGIN_02179) or (BIPGIN_01419 and BIPGIN_01938 and BIPGIN_02179)

75. D-galactarte transport via proton symport, reversible (periplasm) (GALCTt2rpp)
   D-Galactarate [periplasm] + H+ [periplasm] → D-Galactarate [cytosol] + H+ [cytosol]
   Genes: BIPGIN_01509 or BIPGIN_01660 or BIPGIN_04536

76. Galactitol transport via PEP:Pyr PTS (periplasm) (GALTptspp)
   Galactitol [periplasm] + Phosphoenolpyruvate [cytosol] → Galactitol 1-phosphate [cytosol] + Pyruvate [cytosol]
   Genes: BIPGIN_01199

77. D-galactose transport via ABC system (periplasm) (GALabcpp), EC 3.6.3.17
   ATP [cytosol] + D-Galactose [periplasm] + H2O [cytosol] → ADP [cytosol] + D-Galactose [cytosol] + H+ [cytosol] + Phosphate [cytosol]
   Genes: BIPGIN_04190 or (BIPGIN_00373 and BIPGIN_00374) or (BIPGIN_00373 and BIPGIN_00688) or (BIPGIN_00373 and BIPGIN_04084)

78. D-galactose transport in via proton symport (periplasm) (GALt2pp)
   D-Galactose [periplasm] + H+ [periplasm] → D-Galactose [cytosol] + H+ [cytosol]
   Genes: BIPGIN_00765

79. D-gluconate transport via proton symport, reversible (periplasm) (GLCNt2rpp)
   D-Gluconate [periplasm] + H+ [periplasm] → D-Gluconate [cytosol] + H+ [cytosol]
   Genes: BIPGIN_01222 or BIPGIN_03093

80. D-glucarate transport via proton symport, reversible (periplasm) (GLCRt2rpp)
   D-Glucarate [periplasm] + H+ [periplasm] → D-Glucarate [cytosol] + H+ [cytosol]
   Genes: BIPGIN_01509 or BIPGIN_01660 or BIPGIN_04536

81. D-glucose transport via ABC system (periplasm) (GLCabcpp), EC 3.6.3.17
   ATP [cytosol] + D-Glucose [periplasm] + H2O [cytosol] → ADP [cytosol] + D-Glucose [cytosol] + H+ [cytosol] + Phosphate [cytosol]
   Genes: (BIPGIN_00373 and BIPGIN_00374) or (BIPGIN_00373 and BIPGIN_00688) or (BIPGIN_00373 and BIPGIN_04084) or (BIPGIN_02179 and BIPGIN_02779)

82. D-glucose transport via PEP:Pyr PTS (periplasm) (GLCptspp)
   D-Glucose [periplasm] + Phosphoenolpyruvate [cytosol] → D-Glucose 6-phosphate [cytosol] + Pyruvate [cytosol]
   Genes: BIPGIN_01199 or BIPGIN_02264 or (BIPGIN_01199 and BIPGIN_02263) or (BIPGIN_01199 and BIPGIN_02263 and BIPGIN_02264) or (BIPGIN_01199 and BIPGIN_02263 and BIPGIN_02265)

83. D-glucose transport in via proton symport (periplasm) (GLCt2pp)
   D-Glucose [periplasm] + H+ [periplasm] → D-Glucose [cytosol] + H+ [cytosol]
   Genes: BIPGIN_00765 or BIPGIN_01725

84. Glutarate reversible transport via symport  periplasm (GLUTARt2rpp)
   Glutarate [periplasm] + H+ [periplasm] → Glutarate [cytosol] + H+ [cytosol]
   Genes: BIPGIN_00923

85. L-glutamate transport via ABC system (periplasm) (GLUabcpp), EC 3.6.3.21
   ATP [cytosol] + L-Glutamate [periplasm] + H2O [cytosol] → ADP [cytosol] + L-Glutamate [cytosol] + H+ [cytosol] + Phosphate [cytosol]
   Genes: BIPGIN_02684 or BIPGIN_03026 or (BIPGIN_02684 and BIPGIN_03026)

86. 4-aminobutyrate/glutamate antiport (periplasm) (GLUABUTt7pp)
   4-Aminobutanoate [cytosol] + L-Glutamate [periplasm] ⇌ 4-Aminobutanoate [periplasm] + L-Glutamate [cytosol]

87. 4-aminobutyrate transport in via proton symport (periplasm) (ABUTt2pp)
   4-Aminobutanoate [periplasm] + H+ [periplasm] → 4-Aminobutanoate [cytosol] + H+ [cytosol]
   Genes: BIPGIN_00525 or BIPGIN_01588 or BIPGIN_02762 or BIPGIN_03277

88. L-glutamate transport via proton symport, reversible (periplasm) (GLUt2rpp)
   L-Glutamate [periplasm] + H+ [periplasm] → L-Glutamate [cytosol] + H+ [cytosol]
   Genes: BIPGIN_00230

89. Sn-Glycerol 2-phosphate transport via ABC system (periplasm) (GLYC2Pabcpp)
   ATP [cytosol] + Glycerol 2-phosphate [periplasm] + H2O [cytosol] → ADP [cytosol] + Glycerol 2-phosphate [cytosol] + H+ [cytosol] + Phosphate [cytosol]
   Genes: (BIPGIN_01419 and BIPGIN_02179) or (BIPGIN_01419 and BIPGIN_01938 and BIPGIN_02179)

90. Sn-Glycerol 3-phosphate transport via ABC system (periplasm) (GLYC3Pabcpp), EC 3.6.3.20
   ATP [cytosol] + Glycerol 3-phosphate [periplasm] + H2O [cytosol] → ADP [cytosol] + Glycerol 3-phosphate [cytosol] + H+ [cytosol] + Phosphate [cytosol]
   Genes: (BIPGIN_01419 and BIPGIN_02179) or (BIPGIN_01276 and BIPGIN_01848 and BIPGIN_02179) or (BIPGIN_01419 and BIPGIN_01938 and BIPGIN_02179)

91. Glycolate transport via proton symport, reversible (periplasm) (GLYCLTt2rpp)
   Glycolate [periplasm] + H+ [periplasm] → Glycolate [cytosol] + H+ [cytosol]
   Genes: BIPGIN_01579

92. Glycolate transport via sodium symport (periplasm) (GLYCLTt4pp)
   Glycolate [periplasm] + Sodium [periplasm] → Glycolate [cytosol] + Sodium [cytosol]
   Genes: BIPGIN_00141 or BIPGIN_00146

93. Glycerol transport via channel (periplasm) (GLYCtpp)
   Glycerol [cytosol] ⇌ Glycerol [periplasm]
   Genes: BIPGIN_03984 (can also be spontaneous)

94. Glycine transport in via proton symport (periplasm) (GLYt2pp)
   Glycine [periplasm] + H+ [periplasm] → Glycine [cytosol] + H+ [cytosol]
   Genes: BIPGIN_01459

95. Guanosine transport out via proton antiport (periplasm) (GSNt3pp)
   Guanosine [cytosol] + H+ [periplasm] → Guanosine [periplasm] + H+ [cytosol]
   Genes: BIPGIN_04218

96. Guanine transport in via proton symport (periplasm) (GUAt2pp)
   Guanine [periplasm] + H+ [periplasm] → Guanine [cytosol] + H+ [cytosol]
   Genes: BIPGIN_01125

97. H2O transport via diffusion (periplasm) (H2Otpp)
   H2O [periplasm] ⇌ H2O [cytosol]
   Genes: BIPGIN_03265 (can also be spontaneous)

98. S 3 Hydroxyacetylthio acid transport diffusion C40   periplasm (HAT40tpp)
   3 Hydroxy 4 acetylthiobutanoic acid [periplasm] ⇌ 3 Hydroxy 4 acetylthiobutanoic acid [cytosol]

99. Mercury  Hg2  transport via diffusion  periplasm to cytoplasm (HG2tppi)
   Mercury charged 2 [periplasm] → Mercury charged 2 [cytosol]

100. Hypoxanthine transport in via proton symport (periplasm) (HXANt2pp)
   H+ [periplasm] + Hypoxanthine [periplasm] → H+ [cytosol] + Hypoxanthine [cytosol]
   Genes: BIPGIN_01125

101. Citrate transport via sodium symport  periplasm (ICITt4pp)
   Isocitrate [periplasm] + Sodium [periplasm] → Isocitrate [cytosol] + Sodium [cytosol]
   Genes: BIPGIN_01488 and BIPGIN_01490

102. Isocitrate transport in via proton symport (ICITt_kt)
   H+ [periplasm] + Isocitrate [periplasm] → H+ [cytosol] + Isocitrate [cytosol]
   Genes: BIPGIN_00203

103. Isocitrate transport periplasm (ICITtupp)
   Isocitrate [periplasm] → Isocitrate [cytosol]
   Genes: BIPGIN_00122 and BIPGIN_00124 and BIPGIN_02107

104. L-idonate transport via proton symport, reversible (periplasm) (IDONt2rpp), EC 3.6.3
   H+ [periplasm] + L-Idonate [periplasm] → H+ [cytosol] + L-Idonate [cytosol]
   Genes: BIPGIN_01222

105. Inosine transport out via proton antiport (perisplasm) (INSt3pp)
   H+ [periplasm] + Inosine [cytosol] → H+ [cytosol] + Inosine [periplasm]
   Genes: BIPGIN_04218

106. Isethionate transport via ABC system (periplasm) (ISETACabcpp)
   ATP [cytosol] + H2O [cytosol] + Isethionic acid [periplasm] → ADP [cytosol] + H+ [cytosol] + Isethionic acid [cytosol] + Phosphate [cytosol]
   Genes: BIPGIN_03770 or BIPGIN_04312 or (BIPGIN_02702 and BIPGIN_02704) or (BIPGIN_02783 and BIPGIN_03770) or (BIPGIN_02784 and BIPGIN_04647) or (BIPGIN_04312 and BIPGIN_04647) or (BIPGIN_03770 and BIPGIN_04314 and BIPGIN_04315)

107. Lactose transport via proton aniport (periplasm) (LCTSt3ipp)
   H+ [periplasm] + Lactose [cytosol] → H+ [cytosol] + Lactose [periplasm]
   Genes: BIPGIN_00032 or BIPGIN_00692

108. L-lactate reversible transport via proton symport (periplasm) (L_LACt2rpp)
   H+ [periplasm] + L-Lactate [periplasm] → H+ [cytosol] + L-Lactate [cytosol]
   Genes: BIPGIN_01579

109. D-Malate transport via proton symport (2 H) (periplasm) (MALDt2_2pp)
   2 H+ [periplasm] + D-Malate [periplasm] → 2 H+ [cytosol] + D-Malate [cytosol]
   Genes: BIPGIN_02384 or BIPGIN_03884

110. Maltohexaose transport via ABC system (periplasm) (MALTHXabcpp)
   ATP [cytosol] + H2O [cytosol] + Maltohexaose [periplasm] → ADP [cytosol] + H+ [cytosol] + Maltohexaose [cytosol] + Phosphate [cytosol]
   Genes: (BIPGIN_00786 and BIPGIN_02179) or (BIPGIN_00786 and BIPGIN_01276 and BIPGIN_02179) or (BIPGIN_00786 and BIPGIN_02179 and BIPGIN_02777)

111. Malate transport via proton symport (2 H) (periplasm) (MALt2_2pp)
   2 H+ [periplasm] + L-Malate [periplasm] → 2 H+ [cytosol] + L-Malate [cytosol]
   Genes: BIPGIN_02102 or BIPGIN_02384 or BIPGIN_03884 or BIPGIN_04051

112. Methanol reversible transport via diffusion (periplasm) (MEOHtrpp)
   Methanol [periplasm] ⇌ Methanol [cytosol]
   Genes: none (spontaneous)

113. 1-O-methyl-Beta-D-glucuronate transport via proton symport (periplasm) (METGLCURt2pp)
   H+ [periplasm] + 1-O-methyl-Beta-D-glucuronate [periplasm] → H+ [cytosol] + 1-O-methyl-Beta-D-glucuronate [cytosol]
   Genes: BIPGIN_01010

114. S-methylmethionine permease (periplasm) (MMETt2pp)
   H+ [periplasm] + S-Methyl-L-methionine [periplasm] → H+ [cytosol] + S-Methyl-L-methionine [cytosol]
   Genes: BIPGIN_02219

115. Mannitol transport via PEP:Pyr PTS (periplasm) (MNLptspp)
   D-Mannitol [periplasm] + Phosphoenolpyruvate [cytosol] → D-Mannitol 1-phosphate [cytosol] + Pyruvate [cytosol]
   Genes: BIPGIN_01199 or BIPGIN_01720 or (BIPGIN_01199 and BIPGIN_01720)

116. Nickel transport out via antiport (periplasm) (NI2t4pp)
   H+ [periplasm] + Potassium [periplasm] + Nickel [cytosol] → H+ [cytosol] + Potassium [cytosol] + Nickel [periplasm]
   Genes: BIPGIN_01115